Vitamin B12 metabolism in Homo sapiens
Subsystem of blankName (saracardoso/Metabolic_Models), a genome-scale metabolic model of Homo sapiens. It holds 3 reactions and 2 genes.

1. MAR08613
   2 aquacob(III)alamin + NADH → 2 cob(II)alamin + H+ + 2 H2O + NAD+  (cytosol)
   Rhea 24474, 24472; KEGG R00097; MetaNetX MNXR96475

2. MAR08615, EC 2.5.1.17
   cob(II)alamin + NADH ⇌ cob(I)alamin + H+ + NAD+  (mitochondria)
   Genes: MMAB or MMAA
   KEGG R01492; MetaNetX MNXR106387

3. MAR08616, EC 2.5.1.17
   ATP + cob(I)alamin + H+ ⇌ cobamide-coenzyme + triphosphate  (mitochondria)
   Genes: MMAB or MMAA
   KEGG R01492; MetaNetX MNXR96476

Genes: MMAB, MMAA